Carbon fixation pathways in prokaryotes - Streptomyces sp. YIM 121038
KEGG pathway styi00720
Organism: Streptomyces sp. YIM 121038 (Prokaryotes > Bacteria > Actinomycetota > Streptomyces)
Genes are placed on KEGG's reference pathway by orthology. The organism may not use every step.
Class: Metabolism > Energy metabolism

Phosphate acetyltransferase-acetate kinase pathway, acetyl-CoA => acetate (module M00579, complete in this genome):
(1) Acetyl-CoA <=> Acetyl phosphate. Acetyl-CoA + Orthophosphate <=> CoA + Acetyl phosphate (R00230, EC 2.3.1.8). Catalysed by phosphate acetyltransferase: pta (C9F11_28075).
(2) Acetyl phosphate <=> Acetate. ATP + Acetate <=> ADP + Acetyl phosphate (R00315, EC 2.7.2.1). Catalysed by acetate kinase: ackA (C9F11_28070).

Reductive citrate cycle (Arnon-Buchanan cycle) (module M00173, partly present):
(1) Acetyl-CoA => Pyruvate. 2 Reduced ferredoxin + Acetyl-CoA + CO2 + 2 H+ <=> 2 Oxidized ferredoxin + Pyruvate + CoA (R01196, EC 1.2.7.11). Catalysed by 2-oxoglutarate/2-oxoacid ferredoxin oxidoreductase subunit alpha: korA (C9F11_24375); 2-oxoglutarate/2-oxoacid ferredoxin oxidoreductase subunit beta: korB (C9F11_24370).
(2) Pyruvate => Phosphoenolpyruvate. ATP + Pyruvate + Orthophosphate <=> AMP + Phosphoenolpyruvate + Diphosphate (R00206, EC 2.7.9.1). Catalysed by pyruvate, orthophosphate dikinase: ppdK (C9F11_13995).
(3) Phosphoenolpyruvate => Oxaloacetate. Orthophosphate + Oxaloacetate <=> H2O + Phosphoenolpyruvate + CO2 (R00345, EC 4.1.1.31). Catalysed by phosphoenolpyruvate carboxylase: ppc (C9F11_17285).
(4) Oxaloacetate => (S)-Malate. (S)-Malate + NAD+ <=> Oxaloacetate + NADH + H+ (R00342, EC 1.1.1.37). Catalysed by malate dehydrogenase: mdh (C9F11_25215).
(5) (S)-Malate <=> Fumarate. (S)-Malate <=> Fumarate + H2O (R01082, EC 4.2.1.2). Catalysed by fumarate hydratase, class I: fumB (C9F11_26235); fumarate hydratase, class II: fumC (C9F11_26225).
(6) Fumarate <=> Succinate. Quinone + Succinate <=> Hydroquinone + Fumarate (R02164, EC 1.3.5.1). Catalysed by succinate dehydrogenase flavoprotein subunit: sdhA1 (C9F11_25465), sdhA2 (C9F11_26385), frdA (C9F11_34775); succinate dehydrogenase iron-sulfur subunit: sdhB1 (C9F11_25460), sdhB2 (C9F11_26380), frdB (C9F11_34780); succinate dehydrogenase cytochrome b subunit: C9F11_25475, C9F11_34770; succinate dehydrogenase membrane anchor subunit: C9F11_25470.
(7) Succinate => Succinyl-CoA. ATP + Succinate + CoA <=> ADP + Orthophosphate + Succinyl-CoA (R00405, EC 6.2.1.5). Catalysed by succinyl-CoA synthetase alpha subunit: sucD1 (C9F11_25115), sucD2 (C9F11_32715); succinyl-CoA synthetase beta subunit: sucC1 (C9F11_25110), sucC2 (C9F11_32710).
(8) Succinyl-CoA => 2-Oxoglutarate. 2 Reduced ferredoxin + Succinyl-CoA + CO2 + 2 H+ <=> 2 Oxidized ferredoxin + 2-Oxoglutarate + CoA (R01197, EC 1.2.7.11, 1.2.7.3). Catalysed by 2-oxoglutarate/2-oxoacid ferredoxin oxidoreductase subunit alpha: korA; 2-oxoglutarate/2-oxoacid ferredoxin oxidoreductase subunit beta: korB.
(9) 2-Oxoglutarate => Isocitrate. Isocitrate + NADP+ <=> 2-Oxoglutarate + CO2 + NADPH + H+ (R00267, EC 1.1.1.42). Catalysed by isocitrate dehydrogenase: icd (C9F11_08265).
(10) Isocitrate => cis-Aconitate. Isocitrate <=> cis-Aconitate + H2O (R01900, EC 4.2.1.3). Catalysed by aconitate hydratase A / 2-methylisocitrate dehydratase: acnA (C9F11_30475).
(11) cis-Aconitate => Citrate. Citrate <=> cis-Aconitate + H2O (R01325, EC 4.2.1.3). Catalysed by aconitate hydratase A / 2-methylisocitrate dehydratase: acnA.
(12) Citrate => (3S)-Citryl-CoA. Reaction R01322. No gene is listed for this step.
(13) (3S)-Citryl-CoA => Oxaloacetate + Acetyl-CoA. Reaction R00354. No gene is listed for this step.

Further reactions:
(S)-Methylmalonyl-CoA => (R)-Methylmalonyl-CoA. (R)-Methylmalonyl-CoA <=> (S)-Methylmalonyl-CoA (R02765, EC 5.1.99.1). Catalysed by methylmalonyl-CoA/ethylmalonyl-CoA epimerase: C9F11_27910.
(R)-Methylmalonyl-CoA <=> Succinyl-CoA (R00833, EC 5.4.99.2). Catalysed by methylmalonyl-CoA mutase: mutA (C9F11_06455), mutB (C9F11_06460).
Acetoacetyl-CoA => Acetyl-CoA. 2 Acetyl-CoA <=> CoA + Acetoacetyl-CoA (R00238, EC 2.3.1.9). Catalysed by acetyl-CoA C-acetyltransferase: thlA (C9F11_17045), C9F11_27915, fadA2 (C9F11_33165), C9F11_39940.
10-Formyltetrahydrofolate => 5,10-Methenyltetrahydrofolate. 5,10-Methenyltetrahydrofolate + H2O <=> 10-Formyltetrahydrofolate + H+ (R01655, EC 3.5.4.9). Catalysed by methylenetetrahydrofolate dehydrogenase (NADP+) / methenyltetrahydrofolate cyclohydrolase: folD1 (C9F11_05315), folD2 (C9F11_25150).
5,10-Methenyltetrahydrofolate => 5,10-Methylenetetrahydrofolate. 5,10-Methylenetetrahydrofolate + NADP+ <=> 5,10-Methenyltetrahydrofolate + NADPH (R01220, EC 1.5.1.5). Catalysed by methylenetetrahydrofolate dehydrogenase (NADP+) / methenyltetrahydrofolate cyclohydrolase: folD1, folD2.
5,10-Methylenetetrahydrofolate => 5-Methyltetrahydrofolate. 5-Methyltetrahydrofolate + NAD+ <=> 5,10-Methylenetetrahydrofolate + NADH + H+ (R07168, EC 1.5.1.54). Catalysed by methylenetetrahydrofolate reductase (NADH): metF (C9F11_11820).
Acetate => Acetyl-CoA. ATP + Acetate + CoA <=> AMP + Diphosphate + Acetyl-CoA (R00235, EC 6.2.1.1). Catalysed by acetyl-CoA synthetase: acsA2 (C9F11_22875), acsA3 (C9F11_31585).

Modules complete in this genome:
Phosphate acetyltransferase-acetate kinase pathway, acetyl-CoA => acetate (M00579)
